urea cycle in Streptococcus mutans UA159
Subsystem of Generated by homology with MetaCyc database (JunGeng/Microbiota-D3), a genome-scale metabolic model of Streptococcus mutans UA159. It holds 3 reactions and 4 genes.

- carbamoyl phosphate + L-ornithine <-> L-citrulline + H+ + phosphate in the system. L-ornithine carbamoyltransferase;ornithine carbamoyltransferase, catabolic (EC 2.1.3.3), encoded by NP_720725.1 or NP_720998.1. Rhea 19516; KEGG R01398.
- ATP + L-aspartate + L-citrulline -> AMP + L-arginino-succinate + diphosphate + H+ in the system. arginosuccinate synthetase;argininosuccinate synthase (EC 6.3.4.5), encoded by NP_720787.1. Rhea 10932; KEGG R01954.
- L-arginino-succinate <-> L-arginine + fumarate in the system. argininosuccinate lyase;argininosuccinase (EC 4.3.2.1), encoded by NP_720788.1. Rhea 24023; KEGG R01086.